One subsystem of KBase model GCF_001307545.1, a genome-scale metabolic model of Mycolicibacterium fortuitum: 8 reactions and 6 genes.
The model file names no subsystems; reactions are grouped by the subsystem or pathway that their identifiers have in BiGG, VMH, KEGG or MetaCyc, so a group may be only a fragment of its pathway.

reaction | equation | compartment | EC | gene rule | PMID
rxn03012 | L-2-Amino-6-oxopimelate -> H2O + H+ + tetrahydrodipicolinate | cytosol | 3.5.99.- | - | -
Succinyl-CoA:2,3,4,5-tetrahydropyridine-2,6-dicarboxylate N-succinyltransferase | CoA + N-Succinyl-L-2-amino-6-oxopimelate -> H2O + Succinyl-CoA + tetrahydrodipicolinate | cytosol | 2.3.1.117 | XA26_RS22065 | -
N-Succinyl-LL-2,6-diaminoheptanedioate amidohydrolase | H2O + N-Succinyl-L-2,6-diaminopimelate <-> Succinate + LL-2,6-Diaminopimelate | cytosol | 3.5.1.18 | XA26_RS22060 | -
LL-2,6-Diaminoheptanedioate 2-epimerase | LL-2,6-Diaminopimelate <-> meso-2,6-Diaminopimelate | cytosol | 5.1.1.7 | XA26_RS12825 | -
UDP-N-acetylmuramoyl-L-alanyl-D-glutamate:(L)-meso-2,6-diaminoheptanedioate gamma-ligase (ADP-forming) | ATP + meso-2,6-Diaminopimelate + UDP-N-acetylmuramoyl-L-alanyl-D-glutamate -> ADP + Phosphate + H+ + UDP-N-acetylmuramoyl-L-alanyl-D-gamma-glutamyl-meso-2-6-diaminopimelate | cytosol | 6.3.2.13 | XA26_RS17970 | -
UDP-N-acetylmuramoyl-L-alanyl-D-glutamyl-meso-2,6-diaminoheptanedioate:D-alanyl-D-alanine ligase(ADP-forming) | ATP + Ala-Ala + UDP-N-acetylmuramoyl-L-alanyl-D-gamma-glutamyl-meso-2-6-diaminopimelate -> ADP + Phosphate + H+ + UDP-N-acetylmuramoyl-L-alanyl-D-glutamyl-6-carboxy-L-lysyl-D-alanyl- D-alanine | cytosol | 6.3.2.10, 6.3.2.15 | - | -
meso-2,6-diaminoheptanedioate carboxy-lyase (L-lysine-forming) | H+ + meso-2,6-Diaminopimelate -> CO2 + L-Lysine | cytosol | 4.1.1.20 | XA26_RS21320 and XA26_RS23615 | -
2,3,4,5-Tetrahydrodipicolinate:NADP+ oxidoreductase | NADPH + H+ + Dihydrodipicolinate -> NADP + tetrahydrodipicolinate | cytosol | 1.3.1.26 | - | -

Genes: XA26_RS12825, XA26_RS17970, XA26_RS21320, XA26_RS23615, XA26_RS22065, XA26_RS22060

Subsystem: Lysine biosynthesis